Leptolyngbya_sp.O-77 (paromita98/RECONSTRUCTION-OF-GENOME-SCALE-METABOLIC-MODEL): L-Ndelta-acetylornithine biosynthesis
Organism: an organism or community that the file does not name
6 reactions and 7 genes.

- ATP + L-Glutamate ⇌ ADP + L-Glutamyl 5-phosphate in the cytosol. ATP:L-glutamate 5-phosphotransferase (EC 2.7.2.11), encoded by NZ_AP017367_1_3039739_3038579.
- H+ + NADPH + L-Glutamyl 5-phosphate → Phosphate + NADP + L-Glutamate5-semialdehyde in the cytosol. L-glutamate-5-semialdehyde:NADP+ 5-oxidoreductase (phosphorylating) (EC 1.2.1.41), encoded by NZ_AP017367_1_3312724_3311654.
- L-Glutamate5-semialdehyde → H2O + H+ + 1-Pyrroline-5-carboxylate in the cytosol. L-glutamate 5-semialdehyde dehydratase (spontaneous), no gene assigned.
- NADPH + L-Glutamyl 1-phosphate → Phosphate + NADP + L-Glutamate1-semialdehyde in the cytosol. (S)-4-Amino-5-oxopentanoate:NADP+ 5-oxidoreductase (EC 1.2.1.41), encoded by NZ_AP017367_1_3312724_3311654.
- 2 H+ + NADH + 4-Hydroxy-L-glutamate ⇌ H2O + NAD + L-4-Hydroxyglutamatesemialdehyde in the cytosol. L-erythro-4-Hydroxyglutamate:NAD+ oxidoreductase (EC 1.2.1.88, 1.5.1.12), encoded by NZ_AP017367_1_1610147_1608759 or NZ_AP017367_1_3377048_3378463 or NZ_AP017367_1_3406301_3404772 or NZ_AP017367_1_834856_833459.
- L-Proline + Ubiquinone-8 → H+ + 1-Pyrroline-5-carboxylate + Ubiquinol-8 in the cytosol. proline oxidase (EC 1.5.1.2), encoded by NZ_AP017367_1_2927661_2926867.